Cardiolipin Biosynthesis CL(16:1(9Z)/18:1(9Z)/18:2(9Z,12Z)/18:2(9Z,12Z)) (SMP0084108, PW085126)

Organism: Caenorhabditis elegans
Category: Metabolic

Description
Cardiolipin (CL) is an important component of the inner mitochondrial membrane where it constitutes about 20% of the total lipid composition. It is essential for the optimal function of numerous enzymes that are involved in mitochondrial energy metabolism (Wikipedia). Cardiolipin biosynthesis occurs mainly in the mitochondria, but there also exists an alternative synthesis route for CDP-diacylglycerol that takes place in the endoplasmic reticulum. This second route may supplement this pathway. All membrane-localized enzymes are coloured dark green in the image. First, dihydroxyacetone phosphate (or glycerone phosphate) from glycolysis is used by the cytosolic enzyme glycerol-3-phosphate dehydrogenase [NAD(+)] to synthesize sn-glycerol 3-phosphate. Second, the mitochondrial outer membrane enzyme glycerol-3-phosphate acyltransferase esterifies an acyl-group to the sn-1 position of sn-glycerol 3-phosphate to form 1-acyl-sn-glycerol 3-phosphate (lysophosphatidic acid or LPA). Third, the enzyme 1-acyl-sn-glycerol-3-phosphate acyltransferase converts LPA into phosphatidic acid (PA or 1,2-diacyl-sn-glycerol 3-phosphate) by esterifying an acyl-group to the sn-2 position of the glycerol backbone. PA is then transferred to the inner mitochondrial membrane to continue cardiolipin synthesis. Fourth, magnesium-dependent phosphatidate cytidylyltransferase catalyzes the conversion of PA into CDP-diacylglycerol. Fifth, CDP-diacylglycerol--glycerol-3-phosphate 3-phosphatidyltransferase synthesizes phosphatidylglycerophosphate (PGP). Sixth, phosphatidylglycerophosphatase and protein-tyrosine phosphatase dephosphorylates PGP to form phosphatidylglycerol (PG). Last, cardiolipin synthase catalyzes the synthesis of cardiolipin by transferring a phosphatidyl group from a second CDP-diacylglycerol to PG.

Reactions
1. NADH + Dihydroxyacetone phosphate + Hydrogen Ion => NAD + Glycerol 3-phosphate; catalysed by Glycerol-3-phosphate dehydrogenase [NAD(+)], cytoplasmic (gpdh-2)
2. Palmitoleyl-CoA + Glycerol 3-phosphate => Coenzyme A + LPA(16:1(9Z)/0:0); catalysed by Probable glycerol-3-phosphate acyltransferase, mitochondrial (acl-6)
3. LPA(16:1(9Z)/0:0) + Oleoyl-CoA => Coenzyme A + PA(16:1(9Z)/18:1(9Z)); catalysed by Putative 1-acyl-sn-glycerol-3-phosphate acyltransferase acl-1 (acl-1)
4. Transport: PA(16:1(9Z)/18:1(9Z)) [Mitochondrial Outer Membrane] => PA(16:1(9Z)/18:1(9Z)) [Mitochondrial Inner Membrane]
5. PA(16:1(9Z)/18:1(9Z)) + Cytidine triphosphate => Pyrophosphate + CDP-DG(16:1(9Z)/18:1(9Z)); catalysed by Phosphatidate cytidylyltransferase (cdgs-1); EC 2.7.7.41
6. Glycerol 3-phosphate + CDP-DG(16:1(9Z)/18:1(9Z)) => Cytidine monophosphate + PGP(16:1(9Z)/18:1(9Z)); catalysed by CDP-diacylglycerol--glycerol-3-phosphate 3-phosphatidyltransferase (pgs-1); EC 2.7.8.5
7. Water + PGP(16:1(9Z)/18:1(9Z)) => PG(16:1(9Z)/18:1(9Z)) + Phosphate; catalysed by Uncharacterized protein (F13D11.3)
8. CDP-DG(18:2(9Z,12Z)/18:2(9Z,12Z)) + PG(16:1(9Z)/18:1(9Z)) => Cytidine monophosphate + CL(16:1(9Z)/18:1(9Z)/18:2(9Z,12Z)/18:2(9Z,12Z)); catalysed by Probable cardiolipin synthase (CMP-forming) (crls-1)

Linked pathways
Glycolysis via Dihydroxyacetone phosphate

Proteins
Probable glycerol-3-phosphate dehydrogenase 2 (gpdh-2, P34517); Probable cardiolipin synthase (CMP-forming) (crls-1, O01916); Uncharacterized protein (F13D11.3, Q19388); CDP-diacylglycerol--glycerol-3-phosphate 3-phosphatidyltransferase (pgs-1, Q9BL79); Phosphatidate cytidylyltransferase (cdgs-1, P53439); Putative 1-acyl-sn-glycerol-3-phosphate acyltransferase acl-1 (acl-1, Q93841); Probable glycerol-3-phosphate acyltransferase, mitochondrial (acl-6, Q22949)

Metabolites
CDP-DG(16:1(9Z)/18:1(9Z)); CDP-DG(18:2(9Z,12Z)/18:2(9Z,12Z)); CL(16:1(9Z)/18:1(9Z)/18:2(9Z,12Z)/18:2(9Z,12Z)); Coenzyme A; Cytidine monophosphate; Cytidine triphosphate; Dihydroxyacetone phosphate; Glycerol 3-phosphate; Hydrogen Ion; LPA(16:1(9Z)/0:0); NAD; NADH; Oleoyl-CoA; PA(16:1(9Z)/18:1(9Z)); PG(16:1(9Z)/18:1(9Z)); PGP(16:1(9Z)/18:1(9Z)); Palmitoleyl-CoA; Phosphate; Pyrophosphate; Water